AGORA2 Escherichia coli 99 1775: Transport, periplasmatic (part 3 of 6)
Organism: Escherichia coli 99 1775
1131 reactions.

reaction | equation | compartment | EC | gene rule | PMID
CTBTtpp: Crotonobetaine transport, periplasmatic | crotonobetaine [cytosol] → crotonobetaine [periplasm] | several | - | - | -
CU2tex: Cu2+ diffusion extracellular to periplasm | Cu2+ [extracellular space] ⇌ Cu2+ [periplasm] | several | - | - | -
Cuabcpp: Copper transport via ABC system, periplasmatic | ATP [cytosol] + Cu2+ [periplasm] + H2O [cytosol] → ADP [cytosol] + Cu2+ [cytosol] + H+ [cytosol] + phosphate [cytosol] | several | - | - | -
Cut1pp: Copper export via ATPase, periplasmatic | ATP [cytosol] + Cu2+ [cytosol] + H2O [cytosol] → ADP [cytosol] + Cu2+ [periplasm] + H+ [cytosol] + phosphate [cytosol] | several | - | - | -
CVM1GLUCtex: cerivastatin-M1-glucuronide diffusion extracellular to periplasm | cerivastatin-M1-glucuronide [extracellular space] ⇌ cerivastatin-M1-glucuronide [periplasm] | several | - | - | -
CVM1GLUCt2pp: Glucuronate transport in via proton symport cerivastatin-M1-glucuronide, periplasmatic | cerivastatin-M1-glucuronide [periplasm] + H+ [periplasm] → cerivastatin-M1-glucuronide [cytosol] + H+ [cytosol] | several | - | - | -
CVM23GLUCtex: cerivastatin-M23-glucuronide diffusion extracellular to periplasm | cerivastatin-M23-glucuronide [extracellular space] ⇌ cerivastatin-M23-glucuronide [periplasm] | several | - | - | -
CVM23GLUCt2pp: Glucuronate transport in via proton symport cerivastatin-M23-glucuronide, periplasmatic | cerivastatin-M23-glucuronide [periplasm] + H+ [periplasm] → cerivastatin-M23-glucuronide [cytosol] + H+ [cytosol] | several | - | - | -
CYNTtex: Cyanate diffusion extracellular to periplasm | Cyanate [extracellular space] ⇌ Cyanate [periplasm] | several | - | - | -
CYNTt2pp: Cyanate transport via proton symport, periplasmatic | Cyanate [periplasm] + H+ [periplasm] → Cyanate [cytosol] + H+ [cytosol] | several | - | - | -
CYS_Ltex: L-cysteine diffusion extracellular to periplasm | L-cysteine [extracellular space] ⇌ L-cysteine [periplasm] | several | - | - | -
CYTDtex: Cytidine diffusion extracellular to periplasm | Cytidine [extracellular space] ⇌ Cytidine [periplasm] | several | - | - | -
CYTDt4pp: Cytidine Transport in via Sodium Symport, periplasmatic | Cytidine [periplasm] + Sodium [periplasm] → Cytidine [cytosol] + Sodium [cytosol] | several | - | - | -
CZPtex: Clonazepam diffusion extracellular to periplasm | Clonazepam [extracellular space] ⇌ Clonazepam [periplasm] | several | - | - | -
DAA_GLCtex: Deaminated Amiodarone Glucuronide (M14) diffusion extracellular to periplasm | Deaminated Amiodarone Glucuronide (M14) [extracellular space] ⇌ Deaminated Amiodarone Glucuronide (M14) [periplasm] | several | - | - | -
DAA_GLCt2pp: Glucuronate transport in via proton symport Deaminated Amiodarone Glucuronide (M14), periplasmatic | Deaminated Amiodarone Glucuronide (M14) [periplasm] + H+ [periplasm] → Deaminated Amiodarone Glucuronide (M14) [cytosol] + H+ [cytosol] | several | - | - | -
DAAtepp: beta-glucuronidase reaction product export Deaminated Amiodarone (M5), periplasmatic | Deaminated Amiodarone (M5) [cytosol] → Deaminated Amiodarone (M5) [periplasm] | several | - | - | -
DAAtex: Deaminated Amiodarone (M5) diffusion extracellular to periplasm | Deaminated Amiodarone (M5) [extracellular space] ⇌ Deaminated Amiodarone (M5) [periplasm] | several | - | - | -
DCF_GLCtex: Diclofenac Acyl Glucuronide diffusion extracellular to periplasm | Diclofenac Acyl Glucuronide [extracellular space] ⇌ Diclofenac Acyl Glucuronide [periplasm] | several | - | - | -
DCF_GLCt2pp: Glucuronate transport in via proton symport Diclofenac Acyl Glucuronide, periplasmatic | Diclofenac Acyl Glucuronide [periplasm] + H+ [periplasm] → Diclofenac Acyl Glucuronide [cytosol] + H+ [cytosol] | several | - | - | -
DCFtepp: beta-glucuronidase reaction product export Diclofenac, periplasmatic | Diclofenac [cytosol] → Diclofenac [periplasm] | several | - | - | -
DCFtex: Diclofenac diffusion extracellular to periplasm | Diclofenac [extracellular space] ⇌ Diclofenac [periplasm] | several | - | - | -
DCHACtex: deoxycholic acid diffusion extracellular to periplasm | deoxycholic acid [extracellular space] ⇌ deoxycholic acid [periplasm] | several | - | - | -
DDEA_GLCtex: Di-N-Desethylamiodarone Glucuronide Conjugate (DDEA_Glc)  diffusion extracellular to periplasm | Di-N-Desethylamiodarone Glucuronide Conjugate (DDEA_Glc) [extracellular space] ⇌ Di-N-Desethylamiodarone Glucuronide Conjugate (DDEA_Glc) [periplasm] | several | - | - | -
DDEA_GLCt2pp: Glucuronate transport in via proton symport Di-N-Desethylamiodarone Glucuronide Conjugate (DDEA_Glc), periplasmatic | Di-N-Desethylamiodarone Glucuronide Conjugate (DDEA_Glc) [periplasm] + H+ [periplasm] → Di-N-Desethylamiodarone Glucuronide Conjugate (DDEA_Glc) [cytosol] + H+ [cytosol] | several | - | - | -
DDEAtepp: beta-glucuronidase reaction product export Di-N-Desethylamiodarone (DDEA), periplasmatic | Di-N-Desethylamiodarone (DDEA) [cytosol] → Di-N-Desethylamiodarone (DDEA) [periplasm] | several | - | - | -
DDEAtex: Di-N-Desethylamiodarone (DDEA)  diffusion extracellular to periplasm | Di-N-Desethylamiodarone (DDEA) [extracellular space] ⇌ Di-N-Desethylamiodarone (DDEA) [periplasm] | several | - | - | -
DES_ASTZL_GLCtex: Desmethylastemozole Glucuronide diffusion extracellular to periplasm | Desmethylastemozole Glucuronide [extracellular space] ⇌ Desmethylastemozole Glucuronide [periplasm] | several | - | - | -
DES_ASTZL_GLCt2pp: Glucuronate transport in via proton symport Desmethylastemozole Glucuronide, periplasmatic | Desmethylastemozole Glucuronide [periplasm] + H+ [periplasm] → Desmethylastemozole Glucuronide [cytosol] + H+ [cytosol] | several | - | - | -
DES_ASTZLtepp: beta-glucuronidase reaction product export Desmethylastemizole, periplasmatic | Desmethylastemizole [cytosol] → Desmethylastemizole [periplasm] | several | - | - | -
DES_ASTZLtex: Desmethylastemizole diffusion extracellular to periplasm | Desmethylastemizole [extracellular space] ⇌ Desmethylastemizole [periplasm] | several | - | - | -
DFDCYTDtex: Gemcitabine diffusion extracellular to periplasm | Gemcitabine [extracellular space] ⇌ Gemcitabine [periplasm] | several | - | - | -
DFDCYTDDepp: Cytidine Deaminase (Gemcitabine), periplasmatic | Gemcitabine + H2O + H+ → 2,2-Difluorodeoxyuridine + Ammonium | periplasm | - | - | -
DFDURItex: 2,2-Difluorodeoxyuridine diffusion extracellular to periplasm | 2,2-Difluorodeoxyuridine [extracellular space] ⇌ 2,2-Difluorodeoxyuridine [periplasm] | several | - | - | -
DGCHOLtex: glycochenodeoxycholate diffusion extracellular to periplasm | glycochenodeoxycholate [extracellular space] ⇌ glycochenodeoxycholate [periplasm] | several | - | - | -
DHCINNMtex: 2,3-dihydroxicinnamic acid diffusion extracellular to periplasm | 2,3-dihydroxicinnamic acid [extracellular space] ⇌ 2,3-dihydroxicinnamic acid [periplasm] | several | - | - | -
DHCINNMt2rpp: 2,3-dihydroxicinnamic acid transport in via proton symport reversible, periplasmatic | 2,3-dihydroxicinnamic acid [periplasm] + H+ [periplasm] ⇌ 2,3-dihydroxicinnamic acid [cytosol] + H+ [cytosol] | several | - | - | -
DHPPPNtex: 3-(2,3-Dihydroxyphenyl)propanoate diffusion extracellular to periplasm | 3-(2,3-Dihydroxyphenyl)propanoate [extracellular space] ⇌ 3-(2,3-Dihydroxyphenyl)propanoate [periplasm] | several | - | - | -
DHPPPNt2rpp: 3-(2,3-Dihydroxyphenyl)propanoate transport in via proton symport reversible, periplasmatic | 3-(2,3-Dihydroxyphenyl)propanoate [periplasm] + H+ [periplasm] ⇌ 3-(2,3-Dihydroxyphenyl)propanoate [cytosol] + H+ [cytosol] | several | - | - | -
DIGOXIN_GLCtex: Digoxin 16-Glucuronide diffusion extracellular to periplasm | Digoxin 16-Glucuronide [extracellular space] ⇌ Digoxin 16-Glucuronide [periplasm] | several | - | - | -
DIGOXIN_GLCt2pp: Glucuronate transport in via proton symport Digoxin 16-Glucuronide, periplasmatic | Digoxin 16-Glucuronide [periplasm] + H+ [periplasm] → Digoxin 16-Glucuronide [cytosol] + H+ [cytosol] | several | - | - | -
DIGOXINtepp: beta-glucuronidase reaction product export Digoxin, periplasmatic | Digoxin [cytosol] → Digoxin [periplasm] | several | - | - | -
DIGOXINtex: Digoxin diffusion extracellular to periplasm | Digoxin [extracellular space] ⇌ Digoxin [periplasm] | several | - | - | -
DLB_GLCtex: Deleobuvir Glucuronide diffusion extracellular to periplasm | Deleobuvir Glucuronide [extracellular space] ⇌ Deleobuvir Glucuronide [periplasm] | several | - | - | -
DLB_GLCt2pp: Glucuronate transport in via proton symport Deleobuvir Glucuronide, periplasmatic | Deleobuvir Glucuronide [periplasm] + H+ [periplasm] → Deleobuvir Glucuronide [cytosol] + H+ [cytosol] | several | - | - | -
DLBtepp: beta-glucuronidase reaction product export Deleobuvir, periplasmatic | Deleobuvir [cytosol] → Deleobuvir [periplasm] | several | - | - | -
DLBtex: Deleobuvir diffusion extracellular to periplasm | Deleobuvir [extracellular space] ⇌ Deleobuvir [periplasm] | several | - | - | -
DMAtex: Dimethylamine diffusion extracellular to periplasm | Dimethylamine [extracellular space] ⇌ Dimethylamine [periplasm] | several | - | - | -
DMAt2rpp: Dimethylamine transport via proton symport, reversible, periplasmatic | Dimethylamine [periplasm] + H+ [periplasm] ⇌ Dimethylamine [cytosol] + H+ [cytosol] | several | - | - | -
DMSOtex: Dimethyl sulfoxide diffusion extracellular to periplasm | Dimethyl sulfoxide [extracellular space] ⇌ Dimethyl sulfoxide [periplasm] | several | - | - | -
DMStex: Dimethyl sulfide diffusion extracellular to periplasm | Dimethyl sulfide [extracellular space] ⇌ Dimethyl sulfide [periplasm] | several | - | - | -
DNPZ_5DEStepp: beta-glucuronidase reaction product export 5-O-Desmethyl Donepezil, periplasmatic | 5-O-Desmethyl Donepezil [cytosol] → 5-O-Desmethyl Donepezil [periplasm] | several | - | - | -
DNPZ_5DEStex: 5-O-Desmethyl Donepezil diffusion extracellular to periplasm | 5-O-Desmethyl Donepezil [extracellular space] ⇌ 5-O-Desmethyl Donepezil [periplasm] | several | - | - | -
DNPZ_6DEStepp: beta-glucuronidase reaction product export 6-O-Desmethyldonepezil, periplasmatic | 6-O-Desmethyldonepezil [cytosol] → 6-O-Desmethyldonepezil [periplasm] | several | - | - | -
DNPZ_6DEStex: 6-O-Desmethyldonepezil diffusion extracellular to periplasm | 6-O-Desmethyldonepezil [extracellular space] ⇌ 6-O-Desmethyldonepezil [periplasm] | several | - | - | -
DNPZ_M11tex: Donepezil Metabolite M11 diffusion extracellular to periplasm | Donepezil Metabolite M11 [extracellular space] ⇌ Donepezil Metabolite M11 [periplasm] | several | - | - | -
DNPZ_M11t2pp: Glucuronate transport in via proton symport Donepezil Metabolite M11, periplasmatic | Donepezil Metabolite M11 [periplasm] + H+ [periplasm] → Donepezil Metabolite M11 [cytosol] + H+ [cytosol] | several | - | - | -
DNPZ_M12tex: Donepezil Metabolite M12 diffusion extracellular to periplasm | Donepezil Metabolite M12 [extracellular space] ⇌ Donepezil Metabolite M12 [periplasm] | several | - | - | -
DNPZ_M12t2pp: Glucuronate transport in via proton symport Donepezil Metabolite M12, periplasmatic | Donepezil Metabolite M12 [periplasm] + H+ [periplasm] → Donepezil Metabolite M12 [cytosol] + H+ [cytosol] | several | - | - | -
DNPZ_M13tex: Donepezil Metabolite M13 diffusion extracellular to periplasm | Donepezil Metabolite M13 [extracellular space] ⇌ Donepezil Metabolite M13 [periplasm] | several | - | - | -
DNPZ_M13t2pp: Glucuronate transport in via proton symport Donepezil Metabolite M13, periplasmatic | Donepezil Metabolite M13 [periplasm] + H+ [periplasm] → Donepezil Metabolite M13 [cytosol] + H+ [cytosol] | several | - | - | -
DNPZ_M14tex: Donepezil Metabolite M14 diffusion extracellular to periplasm | Donepezil Metabolite M14 [extracellular space] ⇌ Donepezil Metabolite M14 [periplasm] | several | - | - | -
DNPZ_M14t2pp: Glucuronate transport in via proton symport Donepezil Metabolite M14, periplasmatic | Donepezil Metabolite M14 [periplasm] + H+ [periplasm] → Donepezil Metabolite M14 [cytosol] + H+ [cytosol] | several | - | - | -
DNPZ_M9tepp: beta-glucuronidase reaction product export Donepezil Metabolite M9, periplasmatic | Donepezil Metabolite M9 [cytosol] → Donepezil Metabolite M9 [periplasm] | several | - | - | -
DNPZ_M9tex: Donepezil Metabolite M9 diffusion extracellular to periplasm | Donepezil Metabolite M9 [extracellular space] ⇌ Donepezil Metabolite M9 [periplasm] | several | - | - | -
DOH_ETR_GLCtex: Etravarine Dihydroxylated Glucuronide diffusion extracellular to periplasm | Etravarine Dihydroxylated Glucuronide [extracellular space] ⇌ Etravarine Dihydroxylated Glucuronide [periplasm] | several | - | - | -
DOH_ETR_GLCt2pp: Glucuronate transport in via proton symport Etravarine Dihydroxylated Glucuronide, periplasmatic | Etravarine Dihydroxylated Glucuronide [periplasm] + H+ [periplasm] → Etravarine Dihydroxylated Glucuronide [cytosol] + H+ [cytosol] | several | - | - | -
DOH_ETRtepp: beta-glucuronidase reaction product export Etravarine Dihydroxylated (M4  M5  M6), periplasmatic | Etravarine Dihydroxylated (M4, M5, M6) [cytosol] → Etravarine Dihydroxylated (M4, M5, M6) [periplasm] | several | - | - | -
DOH_ETRtex: Etravarine Dihydroxylated (M4, M5, M6) diffusion extracellular to periplasm | Etravarine Dihydroxylated (M4, M5, M6) [extracellular space] ⇌ Etravarine Dihydroxylated (M4, M5, M6) [periplasm] | several | - | - | -
DOH_VCZ_GLCtex: Dihydroxyvoriconazole Glucuronide diffusion extracellular to periplasm | Dihydroxyvoriconazole Glucuronide [extracellular space] ⇌ Dihydroxyvoriconazole Glucuronide [periplasm] | several | - | - | -
DOH_VCZ_GLCt2pp: Glucuronate transport in via proton symport Dihydroxyvoriconazole Glucuronide, periplasmatic | Dihydroxyvoriconazole Glucuronide [periplasm] + H+ [periplasm] → Dihydroxyvoriconazole Glucuronide [cytosol] + H+ [cytosol] | several | - | - | -
DOH_VCZtepp: beta-glucuronidase reaction product export Dihydroxyvoriconazole, periplasmatic | Dihydroxyvoriconazole [cytosol] → Dihydroxyvoriconazole [periplasm] | several | - | - | -
DOH_VCZtex: Dihydroxyvoriconazole diffusion extracellular to periplasm | Dihydroxyvoriconazole [extracellular space] ⇌ Dihydroxyvoriconazole [periplasm] | several | - | - | -
DRIBtex: 2-deoxy-D-ribose diffusion extracellular to periplasm | 2-deoxy-D-ribose [extracellular space] ⇌ 2-deoxy-D-ribose [periplasm] | several | - | - | -
DRIBabcpp: Deoxyribose transport via ABC system, periplasmatic | ATP [cytosol] + 2-deoxy-D-ribose [periplasm] + H2O [cytosol] → ADP [cytosol] + 2-deoxy-D-ribose [cytosol] + H+ [cytosol] + phosphate [cytosol] | several | - | - | -
DXO_GLCtex: Dextrorphan O-Glucuronide diffusion extracellular to periplasm | Dextrorphan O-Glucuronide [extracellular space] ⇌ Dextrorphan O-Glucuronide [periplasm] | several | - | - | -
DXO_GLCt2pp: Glucuronate transport in via proton symport Dextrorphan O-Glucuronide, periplasmatic | Dextrorphan O-Glucuronide [periplasm] + H+ [periplasm] → Dextrorphan O-Glucuronide [cytosol] + H+ [cytosol] | several | - | - | -
DXOtepp: beta-glucuronidase reaction product export Dextrorphan, periplasmatic | Dextrorphan [cytosol] → Dextrorphan [periplasm] | several | - | - | -
DXOtex: Dextrorphan diffusion extracellular to periplasm | Dextrorphan [extracellular space] ⇌ Dextrorphan [periplasm] | several | - | - | -
EFV_GLCtex: Efavirenz Glucuronide diffusion extracellular to periplasm | Efavirenz Glucuronide [extracellular space] ⇌ Efavirenz Glucuronide [periplasm] | several | - | - | -
EFV_GLCt2pp: Glucuronate transport in via proton symport Efavirenz Glucuronide, periplasmatic | Efavirenz Glucuronide [periplasm] + H+ [periplasm] → Efavirenz Glucuronide [cytosol] + H+ [cytosol] | several | - | - | -
EFVtepp: beta-glucuronidase reaction product export Efavirenz, periplasmatic | Efavirenz [cytosol] → Efavirenz [periplasm] | several | - | - | -
EFVtex: Efavirenz diffusion extracellular to periplasm | Efavirenz [extracellular space] ⇌ Efavirenz [periplasm] | several | - | - | -
ELTR_GLCtex: Eltrombopag Glucuronide (M2) diffusion extracellular to periplasm | Eltrombopag Glucuronide (M2) [extracellular space] ⇌ Eltrombopag Glucuronide (M2) [periplasm] | several | - | - | -
ELTR_GLCt2pp: Glucuronate transport in via proton symport Eltrombopag Glucuronide (M2), periplasmatic | Eltrombopag Glucuronide (M2) [periplasm] + H+ [periplasm] → Eltrombopag Glucuronide (M2) [cytosol] + H+ [cytosol] | several | - | - | -
ELTR_M3tex: Eltrombopag M3 (Glucuronide Conjugate) diffusion extracellular to periplasm | Eltrombopag M3 (Glucuronide Conjugate) [extracellular space] ⇌ Eltrombopag M3 (Glucuronide Conjugate) [periplasm] | several | - | - | -
ELTR_M3t2pp: Glucuronate transport in via proton symport Eltrombopag M3 (Glucuronide Conjugate), periplasmatic | Eltrombopag M3 (Glucuronide Conjugate) [periplasm] + H+ [periplasm] → Eltrombopag M3 (Glucuronide Conjugate) [cytosol] + H+ [cytosol] | several | - | - | -
ELTR_M4tex: Eltrombopag M4 (Glucuronide Conjugate) diffusion extracellular to periplasm | Eltrombopag M4 (Glucuronide Conjugate) [extracellular space] ⇌ Eltrombopag M4 (Glucuronide Conjugate) [periplasm] | several | - | - | -
ELTR_M4t2pp: Glucuronate transport in via proton symport Eltrombopag M4 (Glucuronide Conjugate), periplasmatic | Eltrombopag M4 (Glucuronide Conjugate) [periplasm] + H+ [periplasm] → Eltrombopag M4 (Glucuronide Conjugate) [cytosol] + H+ [cytosol] | several | - | - | -
ELTRtepp: beta-glucuronidase reaction product export Eltrombopag, periplasmatic | Eltrombopag [cytosol] → Eltrombopag [periplasm] | several | - | - | -
ELTRtex: Eltrombopag diffusion extracellular to periplasm | Eltrombopag [extracellular space] ⇌ Eltrombopag [periplasm] | several | - | - | -
ESTRADIOLGLCtex: 17beta-estradiol 3-glucosiduronic acid diffusion extracellular to periplasm | 17beta-estradiol 3-glucosiduronic acid [extracellular space] ⇌ 17beta-estradiol 3-glucosiduronic acid [periplasm] | several | - | - | -
ESTRADIOLGLCt2ipp: Glucuronate transport in via proton symport estradiol-17-glucuronide, periplasmatic | 17beta-estradiol 3-glucosiduronic acid [periplasm] + H+ [periplasm] → 17beta-estradiol 3-glucosiduronic acid [cytosol] + H+ [cytosol] | several | - | - | -
ESTRADIOLtepp: beta-glucuronidase reaction product export estradiol, periplasmatic | Estradiol c [cytosol] → Estradiol c [periplasm] | several | - | - | -
ESTRADIOLtex: estradiol diffusion extracellular to periplasm | Estradiol c [extracellular space] ⇌ Estradiol c [periplasm] | several | - | - | -
ESTRIOLGLCtex: 16-Glucuronide-estriol diffusion extracellular to periplasm | 16-Glucuronide-estriol [extracellular space] ⇌ 16-Glucuronide-estriol [periplasm] | several | - | - | -
ESTRIOLGLCt2pp: Glucuronate transport in via proton symport estriol-16-glucuronide, periplasmatic | 16-Glucuronide-estriol [periplasm] + H+ [periplasm] → 16-Glucuronide-estriol [cytosol] + H+ [cytosol] | several | - | - | -
ESTRIOLtepp: beta-glucuronidase reaction product export estriol, periplasmatic | Estriol c [cytosol] → Estriol c [periplasm] | several | - | - | -
ESTRIOLtex: estriol diffusion extracellular to periplasm | Estriol c [extracellular space] ⇌ Estriol c [periplasm] | several | - | - | -
ESTRONEGLCtex: estrone 3-glucosiduronic acid diffusion extracellular to periplasm | estrone 3-glucosiduronic acid [extracellular space] ⇌ estrone 3-glucosiduronic acid [periplasm] | several | - | - | -
ESTRONEGLCt2pp: Glucuronate transport in via proton symport Estrone-3-glucuronide, periplasmatic | estrone 3-glucosiduronic acid [periplasm] + H+ [periplasm] → estrone 3-glucosiduronic acid [cytosol] + H+ [cytosol] | several | - | - | -
ESTRONEtex: estrone diffusion extracellular to periplasm | Estrone cytosol [extracellular space] ⇌ Estrone cytosol [periplasm] | several | - | - | -
ESTRONEtpp: beta-glucuronidase reaction product export estrone, periplasmatic | Estrone cytosol [cytosol] → Estrone cytosol [periplasm] | several | - | - | -
ETHAtex: etha[c] diffusion extracellular to periplasm | Ethanolamine [extracellular space] ⇌ Ethanolamine [periplasm] | several | - | - | -
ETHAt2pp: Ethanolamine transport in via proton symport, periplasmatic | Ethanolamine [periplasm] + H+ [periplasm] → Ethanolamine [cytosol] + H+ [cytosol] | several | - | - | -
ETHSO3tex: ethanesulfonate diffusion extracellular to periplasm | ethanesulfonate [extracellular space] ⇌ ethanesulfonate [periplasm] | several | - | - | -
ETHSO3abcpp: ethanesulfonate transport via ABC system, periplasmatic | ATP [cytosol] + ethanesulfonate [periplasm] + H2O [cytosol] → ADP [cytosol] + ethanesulfonate [cytosol] + H+ [cytosol] + phosphate [cytosol] | several | - | - | -
ETOHtex: ethanol diffusion extracellular to periplasm | Ethanol [extracellular space] ⇌ Ethanol [periplasm] | several | - | - | -
ETOHt2rpp: ethanol reversible transport via proton symport, periplasmatic | Ethanol [periplasm] + H+ [periplasm] ⇌ Ethanol [cytosol] + H+ [cytosol] | several | - | - | -
EZTMB_GLCtex: Ezetimibe Glucuronide diffusion extracellular to periplasm | Ezetimibe Glucuronide [extracellular space] ⇌ Ezetimibe Glucuronide [periplasm] | several | - | - | -
EZTMB_GLCt2pp: Glucuronate transport in via proton symport Ezetimibe Glucuronide, periplasmatic | Ezetimibe Glucuronide [periplasm] + H+ [periplasm] → Ezetimibe Glucuronide [cytosol] + H+ [cytosol] | several | - | - | -
EZTMBtepp: beta-glucuronidase reaction product export Ezetimibe, periplasmatic | Ezetimibe [cytosol] → Ezetimibe [periplasm] | several | - | - | -
EZTMBtex: Ezetimibe diffusion extracellular to periplasm | Ezetimibe [extracellular space] ⇌ Ezetimibe [periplasm] | several | - | - | -
FALDtex: formaldehyde diffusion extracellular to periplasm | formaldehyde [extracellular space] ⇌ formaldehyde [periplasm] | several | - | - | -
r1421pp: Free Diffusion, periplasmatic | formaldehyde [periplasm] ⇌ formaldehyde [cytosol] | several | - | - | -
FCSNtex: 5-Fluorocytosine diffusion extracellular to periplasm | 5-Fluorocytosine [extracellular space] ⇌ 5-Fluorocytosine [periplasm] | several | - | - | -
FCSNtpp: 5-fluorocytosine transport via Faciliated Diffusion, periplasmatic | 5-Fluorocytosine [periplasm] ⇌ 5-Fluorocytosine [cytosol] | several | - | - | -
FE2tex: Fe2+ diffusion extracellular to periplasm | Fe2+ [extracellular space] ⇌ Fe2+ [periplasm] | several | - | - | -
FE2abcpp: iron (II) transport via ABC system, periplasmatic | ATP [cytosol] + Fe2+ [periplasm] + H2O [cytosol] → ADP [cytosol] + Fe2+ [cytosol] + H+ [cytosol] + phosphate [cytosol] | several | - | - | -
FE3tex: Fe3+ diffusion extracellular to periplasm | Fe3+ [extracellular space] ⇌ Fe3+ [periplasm] | several | - | - | -
FE3abcpp: iron (III) transport via ABC system, periplasmatic | ATP [cytosol] + Fe3+ [periplasm] + H2O [cytosol] → ADP [cytosol] + Fe3+ [cytosol] + H+ [cytosol] + phosphate [cytosol] | several | 3.6.3.30 | - | -
FE3t4pp: iron III transport, periplasmatic | Fe3+ [periplasm] → Fe3+ [cytosol] | several | - | - | -
FECRMtex: Ferrichrome diffusion extracellular to periplasm | Ferrichrome [extracellular space] ⇌ Ferrichrome [periplasm] | several | - | - | -
FECRMabcpp: Ferrichrome transport via ABC module, periplasmatic | ATP [cytosol] + Ferrichrome [periplasm] + H2O [cytosol] → ADP [cytosol] + Ferrichrome [cytosol] + H+ [cytosol] + phosphate [cytosol] | several | 3.6.3.34 | - | -
FOLtepp: Folate secretion, periplasmatic | Folate [cytosol] → Folate [periplasm] | several | - | - | -
FOLtex: Folate diffusion extracellular to periplasm | Folate [extracellular space] ⇌ Folate [periplasm] | several | - | - | -
FORtex: Formate diffusion extracellular to periplasm | Formate [extracellular space] ⇌ Formate [periplasm] | several | - | - | -
FORt2rpp: formate transport in via proton symport, periplasmatic | Formate [periplasm] + H+ [periplasm] ⇌ Formate [cytosol] + H+ [cytosol] | several | - | - | -
FRUURtex: D-Fructuronate diffusion extracellular to periplasm | D-Fructuronate [extracellular space] ⇌ D-Fructuronate [periplasm] | several | - | - | -
FRUURt2rpp: D-fructuronate transport via proton symport, reversible, periplasmatic | D-Fructuronate [periplasm] + H+ [periplasm] ⇌ D-Fructuronate [cytosol] + H+ [cytosol] | several | - | - | -
FRUtex: D-Fructose diffusion extracellular to periplasm | D-Fructose [extracellular space] ⇌ D-Fructose [periplasm] | several | - | - | -
FRUptspp: D-fructose transport via PEP:Pyr PTS, periplasmatic | D-Fructose [periplasm] + Phosphoenolpyruvate [cytosol] → D-Fructose 1-phosphate [cytosol] + Pyruvate [cytosol] | several | - | - | -
FUC1P_Ltex: L-Fucose 1-phosphate diffusion extracellular to periplasm | L-Fucose 1-phosphate [extracellular space] ⇌ L-Fucose 1-phosphate [periplasm] | several | - | - | -
F1PPtpp: Fucose 1-phosphate transport via phosphate antiport, periplasmatic | L-Fucose 1-phosphate [periplasm] + 2 phosphate [cytosol] ⇌ L-Fucose 1-phosphate [cytosol] + 2 phosphate [periplasm] | several | - | - | -
FUMtex: Fumarate diffusion extracellular to periplasm | Fumarate [extracellular space] ⇌ Fumarate [periplasm] | several | - | - | -
FUMt2_2pp: Fumarate transport via proton symport (2 H), periplasmatic | Fumarate [periplasm] + 2 H+ [periplasm] → Fumarate [cytosol] + 2 H+ [cytosol] | several | - | - | -
FUMtpp: Fumarate transport via diffusion, periplasmatic | Fumarate [cytosol] ⇌ Fumarate [periplasm] | several | - | - | -
FUMt2pp: fumarate irreversible transport via symport, periplasmatic | Fumarate [periplasm] + H+ [periplasm] → Fumarate [cytosol] + H+ [cytosol] | several | - | - | -
FVSGLUCtex: fluvstatin-glucuronide diffusion extracellular to periplasm | fluvstatin-glucuronide [extracellular space] ⇌ fluvstatin-glucuronide [periplasm] | several | - | - | -
FVSGLUCt2pp: Glucuronate transport in via proton symport fluvstatin-glucuronide, periplasmatic | fluvstatin-glucuronide [periplasm] + H+ [periplasm] → fluvstatin-glucuronide [cytosol] + H+ [cytosol] | several | - | - | -
FVSTETGLUtex: des-isopropyl-dihydro-fluvastatin-tetranor-glucuronide diffusion extracellular to periplasm | des-isopropyl-dihydro-fluvastatin-tetranor-glucuronide [extracellular space] ⇌ des-isopropyl-dihydro-fluvastatin-tetranor-glucuronide [periplasm] | several | - | - | -
FVSTETGLUt2pp: Glucuronate transport in via proton symport des-isopropyl-dihydro-fluvastatin-tetranor-glucuronide, periplasmatic | des-isopropyl-dihydro-fluvastatin-tetranor-glucuronide [periplasm] + H+ [periplasm] → des-isopropyl-dihydro-fluvastatin-tetranor-glucuronide [cytosol] + H+ [cytosol] | several | - | - | -
FVSTETtepp: beta-glucuronidase reaction product export des-isopropyl-dihydro-fluvastatin-tetranor, periplasmatic | des-isopropyl-dihydro-fluvastatin-tetranor [cytosol] → des-isopropyl-dihydro-fluvastatin-tetranor [periplasm] | several | - | - | -
FVSTETtex: des-isopropyl-dihydro-fluvastatin-tetranor diffusion extracellular to periplasm | des-isopropyl-dihydro-fluvastatin-tetranor [extracellular space] ⇌ des-isopropyl-dihydro-fluvastatin-tetranor [periplasm] | several | - | - | -
FVStepp: beta-glucuronidase reaction product export fluvastatin, periplasmatic | fluvastatin [cytosol] → fluvastatin [periplasm] | several | - | - | -
FVStex: fluvastatin diffusion extracellular to periplasm | fluvastatin [extracellular space] ⇌ fluvastatin [periplasm] | several | - | - | -
G6Ptex: D-Glucose 6-phosphate diffusion extracellular to periplasm | D-Glucose 6-phosphate [extracellular space] ⇌ D-Glucose 6-phosphate [periplasm] | several | - | - | -
G6Pt6_2pp: Glucose-6-phosphate transport via phosphate antiport, periplasmatic | D-Glucose 6-phosphate [periplasm] + 2 phosphate [cytosol] → D-Glucose 6-phosphate [cytosol] + 2 phosphate [periplasm] | several | - | - | -
GALCTN_Dtex: D-Galactonate diffusion extracellular to periplasm | D-Galactonate [extracellular space] ⇌ D-Galactonate [periplasm] | several | - | - | -
GALCTNt2rpp: D-galactonate transport via proton symport, reversible, periplasmatic | D-Galactonate [periplasm] + H+ [periplasm] ⇌ D-Galactonate [cytosol] + H+ [cytosol] | several | - | - | -
GALCT_Dtex: D-Galactarate diffusion extracellular to periplasm | D-Galactarate [extracellular space] ⇌ D-Galactarate [periplasm] | several | - | - | -
GALACtpp: galactarate transport in via proton symport, periplasmatic | D-Galactarate [periplasm] + H+ [periplasm] ⇌ D-Galactarate [cytosol] + H+ [cytosol] | several | - | - | -
GALTtex: galactitol diffusion extracellular to periplasm | galactitol [extracellular space] ⇌ galactitol [periplasm] | several | - | - | -
GALTptspp: Galactitol transport via PEP:Pyr PTS, periplasmatic | galactitol [periplasm] + Phosphoenolpyruvate [cytosol] → Galactitol 1-phosphate [cytosol] + Pyruvate [cytosol] | several | - | - | -
GALURt2rpp: galacturonate transport in via proton symport, periplasmatic | D-Galacturonate [cytosol] + H+ [cytosol] ⇌ D-Galacturonate [periplasm] + H+ [periplasm] | several | - | - | -
GALURtex: D-Galacturonate diffusion extracellular to periplasm | D-Galacturonate [extracellular space] ⇌ D-Galacturonate [periplasm] | several | - | - | -
GALtex: D-Galactose diffusion extracellular to periplasm | D-Galactose [extracellular space] ⇌ D-Galactose [periplasm] | several | - | - | -
GALabcpp: D-galactose transport via ABC system, periplasmatic | ATP [cytosol] + D-Galactose [periplasm] + H2O [cytosol] → ADP [cytosol] + D-Galactose [cytosol] + H+ [cytosol] + phosphate [cytosol] | several | 3.6.3.17 | - | -
GALt1rpp: Galactose Transport (Uniport), periplasmatic | D-Galactose [periplasm] ⇌ D-Galactose [cytosol] | several | - | - | -
GALt2_2ipp: D-Galactose Transport via Proton Symport, periplasmatic | D-Galactose [periplasm] + 2 H+ [periplasm] → D-Galactose [cytosol] + 2 H+ [cytosol] | several | - | - | -
GAMtex: D-Glucosamine diffusion extracellular to periplasm | D-Glucosamine [extracellular space] ⇌ D-Glucosamine [periplasm] | several | - | - | -
GAMptspp: D-glucosamine transport via PEP:Pyr PTS, periplasmatic | D-Glucosamine [periplasm] + Phosphoenolpyruvate [cytosol] → D-Glucosamine 6-phosphate [cytosol] + Pyruvate [cytosol] | several | - | - | -
GBBTNtpp: gamma-butyrobetaine transport, periplasmatic | gamma-butyrobetaine [cytosol] → gamma-butyrobetaine [periplasm] | several | - | - | -
GCALDtex: glycolaldehyde diffusion extracellular to periplasm | glycolaldehyde [extracellular space] ⇌ glycolaldehyde [periplasm] | several | - | - | -
GCHOLAtex: Glycocholate diffusion extracellular to periplasm | glycocholate [extracellular space] ⇌ glycocholate [periplasm] | several | - | - | -
GLC3MEACPtex: glucuronide-conjugate of 3-methoxy-acetaminophen diffusion extracellular to periplasm | glucuronide-conjugate of 3-methoxy-acetaminophen [extracellular space] ⇌ glucuronide-conjugate of 3-methoxy-acetaminophen [periplasm] | several | - | - | -
GLC3MEACPt2pp: Glucuronate transport in via proton symport glucuronide-conjugate of 3-methoxy-acetaminophen, periplasmatic | glucuronide-conjugate of 3-methoxy-acetaminophen [periplasm] + H+ [periplasm] → glucuronide-conjugate of 3-methoxy-acetaminophen [cytosol] + H+ [cytosol] | several | - | - | -
GLCNtex: D-gluconate diffusion extracellular to periplasm | D-gluconate [extracellular space] ⇌ D-gluconate [periplasm] | several | - | - | -
GLCNt2rpp: D-gluconate transport via proton symport, reversible, periplasmatic | D-gluconate [periplasm] + H+ [periplasm] ⇌ D-gluconate [cytosol] + H+ [cytosol] | several | - | - | -
GLCRtex: D-glucarate(2-) diffusion extracellular to periplasm | D-glucarate(2-) [extracellular space] ⇌ D-glucarate(2-) [periplasm] | several | - | - | -
GLCRt2pp: glucarate transport in via proton symport, periplasmatic | D-glucarate(2-) [periplasm] + H+ [periplasm] ⇌ D-glucarate(2-) [cytosol] + H+ [cytosol] | several | - | - | -
GLCURtex: D-glucuronate diffusion extracellular to periplasm | D-glucuronate [extracellular space] ⇌ D-glucuronate [periplasm] | several | - | - | -
GLCURt2rpp: glucuronate transport in via proton symport, periplasmatic | D-glucuronate [periplasm] + H+ [periplasm] ⇌ D-glucuronate [cytosol] + H+ [cytosol] | several | - | - | -
GLC_Dtex: D-glucose diffusion extracellular to periplasm | D-glucose [extracellular space] ⇌ D-glucose [periplasm] | several | - | - | -
GLCabcpp: D-glucose transport via ABC system, periplasmatic | ATP [cytosol] + D-glucose [periplasm] + H2O [cytosol] → ADP [cytosol] + D-glucose [cytosol] + H+ [cytosol] + phosphate [cytosol] | several | 3.6.3.17 | - | -
GLCptspp: D-glucose transport via PEP:Pyr PTS, periplasmatic | D-glucose [periplasm] + Phosphoenolpyruvate [cytosol] → D-Glucose 6-phosphate [cytosol] + Pyruvate [cytosol] | several | - | - | -
GLN_Ltex: L-glutamine diffusion extracellular to periplasm | L-glutamine [extracellular space] ⇌ L-glutamine [periplasm] | several | - | - | -
GLNabcpp: L-glutamine transport via ABC system, periplasmatic | ATP [cytosol] + L-glutamine [periplasm] + H2O [cytosol] → ADP [cytosol] + L-glutamine [cytosol] + H+ [cytosol] + phosphate [cytosol] | several | 3.6.3.21 | - | -
GLNt2rpp: L-glutamine reversible transport via proton symport, periplasmatic | L-glutamine [periplasm] + H+ [periplasm] ⇌ L-glutamine [cytosol] + H+ [cytosol] | several | - | - | -
GLTMN_GLCtex: Galantamine Glucuronide diffusion extracellular to periplasm | Galantamine Glucuronide [extracellular space] ⇌ Galantamine Glucuronide [periplasm] | several | - | - | -
GLTMN_GLCt2pp: Glucuronate transport in via proton symport Galantamine Glucuronide, periplasmatic | Galantamine Glucuronide [periplasm] + H+ [periplasm] → Galantamine Glucuronide [cytosol] + H+ [cytosol] | several | - | - | -
GLTMNtepp: beta-glucuronidase reaction product export Galantamine, periplasmatic | Galantamine [cytosol] → Galantamine [periplasm] | several | - | - | -
GLTMNtex: Galantamine diffusion extracellular to periplasm | Galantamine [extracellular space] ⇌ Galantamine [periplasm] | several | - | - | -
GLU_Ltex: L-glutamate diffusion extracellular to periplasm | L-glutamate [extracellular space] ⇌ L-glutamate [periplasm] | several | - | - | -
GLUabcpp: L-glutamate transport via ABC system, periplasmatic | ATP [cytosol] + L-glutamate [periplasm] + H2O [cytosol] → ADP [cytosol] + L-glutamate [cytosol] + H+ [cytosol] + phosphate [cytosol] | several | 3.6.3.21 | - | -
GLUt2pp: L-glutamate transport in via proton symport, periplasmatic | L-glutamate [periplasm] + H+ [periplasm] → L-glutamate [cytosol] + H+ [cytosol] | several | - | - | -
r1144pp: Major Facilitator (Mfs) Tcdb:2.A.18.6.3, periplasmatic | L-glutamate [periplasm] + Sodium [periplasm] → L-glutamate [cytosol] + Sodium [cytosol] | several | - | - | -
GLYASNtex: Glycyl-L-asparagine diffusion extracellular to periplasm | Glycyl-L-asparagine [extracellular space] ⇌ Glycyl-L-asparagine [periplasm] | several | - | - | -
GLYASNabcpp: Glycyl-L-asparagine transport via ABC system, periplasmatic | ATP [cytosol] + Glycyl-L-asparagine [periplasm] + H2O [cytosol] → ADP [cytosol] + Glycyl-L-asparagine [cytosol] + H+ [cytosol] + phosphate [cytosol] | several | - | - | -
GLYASPtex: Glycyl-L-aspartate diffusion extracellular to periplasm | Glycyl-L-aspartate [extracellular space] ⇌ Glycyl-L-aspartate [periplasm] | several | - | - | -
GLYASPabcpp: Glycyl-L-aspartate transport via ABC system, periplasmatic | ATP [cytosol] + Glycyl-L-aspartate [periplasm] + H2O [cytosol] → ADP [cytosol] + Glycyl-L-aspartate [cytosol] + H+ [cytosol] + phosphate [cytosol] | several | - | - | -
GLYBtex: glycine betaine diffusion extracellular to periplasm | glycine betaine [extracellular space] ⇌ glycine betaine [periplasm] | several | - | - | -
GLYBabcpp: Glycine betaine transport via ABC system, periplasmatic | ATP [cytosol] + glycine betaine [periplasm] + H2O [cytosol] → ADP [cytosol] + glycine betaine [cytosol] + H+ [cytosol] + phosphate [cytosol] | several | - | - | -
GLYBt2rpp: Glycine betaine transport via proton symport, reversible, periplasmatic | glycine betaine [periplasm] + H+ [periplasm] ⇌ glycine betaine [cytosol] + H+ [cytosol] | several | - | - | -